Inositol phosphate metabolism - Pseudomonas putida HB3267
KEGG pathway ppuh00562
Organism: Pseudomonas putida HB3267 (Prokaryotes > Bacteria > other Gammaproteobacteria > Pseudomonas)
Genes are placed on KEGG's reference pathway by orthology. The organism may not use every step.
Class: Metabolism > Carbohydrate metabolism

[Reactions]
* 1D-myo-Inositol 3-phosphate => myo-Inositol. 1D-myo-Inositol 3-phosphate + H2O <=> myo-Inositol + Orthophosphate (R01187, EC 3.1.3.25). Catalysed by myo-inositol-1(or 4)-monophosphatase: B479_04685.
* Inositol 1-phosphate => myo-Inositol. Inositol 1-phosphate + H2O <=> myo-Inositol + Orthophosphate (R01185, EC 3.1.3.25). Catalysed by myo-inositol-1(or 4)-monophosphatase: B479_04685.
* 3-Oxopropanoate => Acetyl-CoA. 3-Oxopropanoate + CoA + NAD+ <=> Acetyl-CoA + CO2 + NADH + H+ (R00705, EC 1.2.1.18, 1.2.1.27). Catalysed by malonate-semialdehyde dehydrogenase (acetylating) / methylmalonate-semialdehyde dehydrogenase: B479_22670, B479_03500.
* 3-Oxopropanoate => Acetyl-CoA. 3-Oxopropanoate + CoA + NADP+ <=> Acetyl-CoA + CO2 + NADPH + H+ (R00706, EC 1.2.1.18). Catalysed by malonate-semialdehyde dehydrogenase (acetylating) / methylmalonate-semialdehyde dehydrogenase: B479_22670, B479_03500.
* Glycerone phosphate => D-Glyceraldehyde 3-phosphate. D-Glyceraldehyde 3-phosphate <=> Glycerone phosphate (R01015, EC 5.3.1.1). Catalysed by triosephosphate isomerase (TIM): tpiA (B479_22920).
* myo-Inositol 4-phosphate => myo-Inositol. myo-Inositol 4-phosphate + H2O <=> myo-Inositol + Orthophosphate (R01186, EC 3.1.3.25). Catalysed by myo-inositol-1(or 4)-monophosphatase: B479_04685.
